A KEGG organism pathway
Organism: Pseudomonas viciae (Prokaryotes > Bacteria > other Gammaproteobacteria > Pseudomonas)
The steps and any description are KEGG's general ones. This genome's genes are matched to them by orthology.

Reaction sequence 1:
(1) Nitrate => Nitrite. Nitrite + Acceptor + H2O <=> Nitrate + Reduced acceptor (R00798, EC 1.7.99.-). Catalysed by nitrate reductase / nitrite oxidoreductase, alpha subunit: EPZ47_13090; nitrate reductase / nitrite oxidoreductase, beta subunit: narH (EPZ47_13095); assimilatory nitrate reductase catalytic subunit: EPZ47_09150; nitrate reductase gamma subunit: narI (EPZ47_13105).
(2) Nitrite => Nitric oxide. Nitric oxide + H2O + Ferricytochrome c <=> Nitrite + Ferrocytochrome c + H+ (R00783, EC 1.7.2.1). Catalysed by nitrite reductase (NO-forming) / hydroxylamine reductase: EPZ47_12960. Alternatively: Nitric oxide + H2O + Oxidized azurin <=> Nitrite + Reduced azurin + H+ (R00785, EC 1.7.2.1). Catalysed by nitrite reductase (NO-forming) / hydroxylamine reductase: EPZ47_12960.
(3) Nitric oxide => Nitrous oxide. 2 Nitric oxide + 2 Ferrocytochrome c + 2 H+ <=> Nitrous oxide + 2 Ferricytochrome c + H2O (R00294, EC 1.7.2.5). Catalysed by nitric oxide reductase subunit C: EPZ47_12985; nitric oxide reductase subunit B: EPZ47_12990.
(4) Nitrous oxide => Nitrogen. Nitrogen + 2 Ferricytochrome c + H2O <=> Nitrous oxide + 2 Ferrocytochrome c + 2 H+ (R02804, EC 1.7.2.4). Catalysed by nitrous-oxide reductase: EPZ47_16205.

Reaction sequence 2:
(1) Nitrate => Nitrite. Reaction R00798 (EPZ47_13090, narH, EPZ47_09150, narI), as in step 1 of reaction sequence 1. Alternatively: Nitrate + Hydroquinone <=> Nitrite + Quinone + H2O (R09497, EC 1.7.5.1). Catalysed by nitrate reductase / nitrite oxidoreductase, alpha subunit: EPZ47_13090; nitrate reductase / nitrite oxidoreductase, beta subunit: narH; nitrate reductase gamma subunit: narI.
(2) Nitrite => Ammonia. Ammonia + 3 NAD+ + 2 H2O <=> Nitrite + 3 NADH + 3 H+ (R00787, EC 1.7.1.15, 1.7.1.4). Catalysed by nitrite reductase (NADH) large subunit: EPZ47_14340; nitrite reductase (NADH) small subunit: nirD (EPZ47_14345); nitrite reductase [NAD(P)H] small subunit: nirD (EPZ47_09155); nitrite reductase [NAD(P)H] large subunit: EPZ47_09160.

Name of this pathway: Nitrogen cycle - Pseudomonas viciae
KEGG pathway pvk01310
Class: Pathway map

Modules complete in this genome:
Denitrification, nitrate => nitrogen (M00529)
Assimilatory nitrate reduction, nitrate => ammonia (M00531)
Dissimilatory nitrate reduction, nitrate => ammonia (M00530)
